Glycine and Serine Metabolism in Achromobacter xylosoxidans
Subsystem of Achromobacter xylosoxidans GCA_003293615.1 (cristalzucsd/Achromobacter_xylosoxidans), a genome-scale metabolic model of Achromobacter xylosoxidans. It holds 18 reactions and 30 genes.
The model file names no subsystems; reactions are grouped by the subsystem or pathway that their identifiers have in BiGG, VMH, KEGG or MetaCyc, so a group may be only a fragment of its pathway.

- L-Threonine + Nicotinamide adenine dinucleotide => H+ + L-2-Amino-3-oxobutanoate + Nicotinamide adenine dinucleotide - reduced in the cytoplasm. L-threonine dehydrogenase (EC 1.1.1.103), encoded by G_AXA79353__46__1 [AXA79353.1]. Rhea 13161, 13164; KEGG R01465; MetaNetX MNXR103402.
- Acetyl-CoA + Glycine <=> L-2-Amino-3-oxobutanoate + Coenzyme A in the cytoplasm. Glycine C-acetyltransferase (EC 2.3.1.29, 2.3.1.37), encoded by G_AXA80465__46__1 [AXA80465.1]. Rhea 20736, 20737; KEGG R00371; MetaNetX MNXR100313.
- ATP + (R)-Glycerate => D-Glycerate 2-phosphate + H+ + ADP in the cytoplasm. Glycerate kinase (EC 2.7.1.31, 2.7.1.165), encoded by G_AXA80164__46__1 [AXA80164.1]. Rhea 27380, 27378; KEGG R08572; MetaNetX MNXR100329.
- Nicotinamide adenine dinucleotide + (S)-2-Hydroxyglutarate <=> 2-Oxoglutarate + H+ + Nicotinamide adenine dinucleotide - reduced in the cytoplasm. (S)-alpha-hydroxyglutarate dehydrogenase (EC 1.1.1.272, 1.1.1.399), encoded by G_AXA75453__46__1 [AXA75453.1]. MetaNetX MNXR95630.
- Nicotinamide adenine dinucleotide + (R)-2-Hydroxyglutarate <=> 2-Oxoglutarate + H+ + Nicotinamide adenine dinucleotide - reduced in the cytoplasm. (R)-alpha-hydroxyglutarate dehydrogenase, encoded by G_AXA75453__46__1 [AXA75453.1].
- H2O + O-Phospho-L-serine => L-Serine + Phosphate in the periplasm. Phospho-L-serine phosphatase (periplasmic) (EC 3.1.3.3), encoded by G_AXA75842__46__1 [AXA75842.1] or G_AXA76146__46__1 [AXA76146.1] or G_AXA77626__46__1 [AXA77626.1]. Rhea 21208, 21211; KEGG R00582; MetaNetX MNXR103260.
- O2 + N-Methyltryptophan + H2O => Formaldehyde + L-Tryptophan + Hydrogen peroxide in the cytoplasm. N-methyltryptophan oxidase (EC 1.5.3.2), encoded by G_AXA75024__46__1 [AXA75024.1] or G_AXA75009__46__1 [AXA75009.1] or G_AXA76431__46__1 [AXA76431.1] or G_AXA77831__46__1 [AXA77831.1]. Rhea 28009, 28008; MetaNetX MNXR101761.
- 3-Phospho-D-glycerate + Nicotinamide adenine dinucleotide => H+ + Nicotinamide adenine dinucleotide - reduced + 3-Phosphohydroxypyruvate in the cytoplasm. Phosphoglycerate dehydrogenase (EC 1.1.1.95), encoded by G_AXA75011__46__1 [AXA75011.1] or G_AXA75344__46__1 [AXA75344.1] or G_AXA75437__46__1 [AXA75437.1] or G_AXA75453__46__1 [AXA75453.1] or G_AXA75719__46__1 [AXA75719.1] or G_AXA80273__46__1 [AXA80273.1] or G_AXA77760__46__1 [AXA77760.1] or G_AXA78313__46__1 [AXA78313.1] or G_AXA78606__46__1 [AXA78606.1]. Rhea 12644, 12643; KEGG R01513; MetaNetX MNXR102527.
- L-Glutamate + 3-Phosphohydroxypyruvate => 2-Oxoglutarate + O-Phospho-L-serine in the cytoplasm. Phosphoserine transaminase (EC 2.6.1.52), encoded by G_AXA76342__46__1 [AXA76342.1]. Rhea 14331, 14329; KEGG R04173; MetaNetX MNXR103225.
- O-Phospho-L-serine + H2O => L-Serine + Phosphate in the cytoplasm. Phosphoserine phosphatase (L-serine) (EC 3.1.3.3), encoded by G_AXA75842__46__1 [AXA75842.1] or G_AXA76146__46__1 [AXA76146.1] or G_AXA77626__46__1 [AXA77626.1]. Rhea 21208, 21211; KEGG R00582; MetaNetX MNXR103260.
- L-Serine => Ammonium + Pyruvate in the cytoplasm. L-serine deaminase (EC 4.3.1.15, 4.3.1.19, 4.3.1.17), encoded by G_AXA76050__46__1 [AXA76050.1] or G_AXA76421__46__1 [AXA76421.1]. Rhea 19170, 19169; KEGG R00220, R00223; MetaNetX MNXR104339.
- L-Serine + 5,6,7,8-Tetrahydrofolate <=> 5,10-Methylenetetrahydrofolate + H2O + Glycine in the cytoplasm. Glycine hydroxymethyltransferase, reversible (EC 2.1.2.1), encoded by G_AXA75638__46__1 [AXA75638.1] or G_AXA75638__46__1 [AXA75638.1]. Rhea 15481, 15483; KEGG R00945; MetaNetX MNXR100142.
- 4-Hydroxy-L-threonine <=> Glycine + Glycolaldehyde in the cytoplasm. 4-hydroxy-L-threonine aldolase, encoded by G_AXA76238__46__1 [AXA76238.1].
- L-Serine + Nicotinamide adenine dinucleotide phosphate <=> H+ + 2-Aminomalonate semialdehyde + Nicotinamide adenine dinucleotide phosphate - reduced in the cytoplasm. L-serine dehydrogenase (EC 1.1.1.276), encoded by G_AXA79325__46__1 [AXA79325.1]. Rhea 21596, 21599; KEGG R06126; MetaNetX MNXR101242.
- Nicotinamide adenine dinucleotide phosphate + D-Serine <=> H+ + 2-Aminomalonate semialdehyde + Nicotinamide adenine dinucleotide phosphate - reduced in the cytoplasm. D-serine dehydrogenase, encoded by G_AXA75382__46__1 [AXA75382.1]. Rhea 30107, 30109; MetaNetX MNXR97797.
- D-Serine => Ammonium + Pyruvate in the cytoplasm. D-serine deaminase (EC 4.3.1.18), encoded by G_AXA76023__46__1 [AXA76023.1]. Rhea 13980, 13979; KEGG R00221; MetaNetX MNXR104338.
- O2 + (S)-2-Hydroxyglutarate => 2-Oxoglutarate + Hydrogen peroxide in the cytoplasm. S-2-hydroxyglutarate oxidase, encoded by G_AXA75867__46__1 [AXA75867.1].
- O2 + H2O + Sarcosine => Formaldehyde + Glycine + Hydrogen peroxide in the cytoplasm. Sarcosine oxidase (EC 1.5.3.1), encoded by G_AXA75023__46__1 [AXA75023.1] or G_AXA75008__46__1 [AXA75008.1]. Rhea 13315, 13314; KEGG R00610; MetaNetX MNXR104272.